Pentose phosphate pathway in Clostridium butyricum E4 str. BoNT E BL5262
Subsystem of Clostridium butyricum E4 str. BoNT E BL5262 (cgj-tang/MAMBO_MCMC_run), a genome-scale metabolic model of Clostridium butyricum E4 str. BoNT E BL5262. It holds 12 reactions and 28 genes.
The model file names no subsystems; reactions are grouped by the subsystem or pathway that their identifiers have in BiGG, VMH, KEGG or MetaCyc, so a group may be only a fragment of its pathway.

1. 2-dehydro-3-deoxy-D-gluconate-6-phosphate (EDA_R), EC 4.1.2.14
   2-Dehydro-3-deoxy-D-gluconate 6-phosphate <=> Glyceraldehyde 3-phosphate + pyruvate  (cytosol)
   Genes: g.2662.peg.211 [g289] or g.2662.peg.1509 [g290]

2. 2-Deoxy-D-ribose-5-phosphate acetaldehyde-lyase (DRPAr), EC 4.1.2.4
   2-deoxy-D-ribose 5-phosphate(2-) <=> acetaldehyde + Glyceraldehyde 3-phosphate  (cytosol)
   Genes: g.2662.peg.987 [g325]

3. transaldolase (TALA), EC 2.2.1.2
   Glyceraldehyde 3-phosphate + Sedoheptulose 7-phosphate <=> D-Erythrose 4-phosphate + D-Fructose 6-phosphate  (cytosol)
   Genes: g.2662.peg.934 [g708] or g.2662.peg.881 [g709] or g.2662.peg.1081 [g710] or g.2662.peg.3709 [g711] or g.2662.peg.3932 [g712]

4. Sedoheptulose 1,7-bisphosphate D-glyceraldehyde-3-phosphate-lyase (FBA3), EC 4.1.2.13
   Sedoheptulose 1,7-bisphosphate <=> Dihydroxyacetone phosphate + D-Erythrose 4-phosphate  (cytosol)
   Genes: g.2662.peg.1948 [g343]

5. transketolase (TKT2), EC 2.2.1.1
   D-Erythrose 4-phosphate + D-xylulose 5-phosphate(2-) <=> D-Fructose 6-phosphate + Glyceraldehyde 3-phosphate  (cytosol)
   Genes: (g.2662.peg.306 [g738] and g.2662.peg.47 [g739]) or (g.2662.peg.561 [g740] and g.2662.peg.229 [g741]) or g.2662.peg.1276 [g742] or g.2662.peg.3929 [g743] or (g.2662.peg.3616 [g744] and g.2662.peg.3648 [g745])

6. transketolase (TKT1), EC 2.2.1.1
   alpha-D-Ribose 5-phosphate + D-xylulose 5-phosphate(2-) <=> Glyceraldehyde 3-phosphate + Sedoheptulose 7-phosphate  (cytosol)
   Genes: (g.2662.peg.306 [g738] and g.2662.peg.47 [g739]) or (g.2662.peg.561 [g740] and g.2662.peg.229 [g741]) or g.2662.peg.1276 [g742] or g.2662.peg.3929 [g743] or (g.2662.peg.3616 [g744] and g.2662.peg.3648 [g745])

7. ATPSedoheptulose 7-phosphate 1-phosphotransferase (PFK_3), EC 2.7.1.11
   ATP + Sedoheptulose 7-phosphate => ADP + H+ + Sedoheptulose 1,7-bisphosphate  (cytosol)
   Genes: g.2662.peg.2804 [g606] or g.2662.peg.3165 [g607] or g.2662.peg.506 [g608]

8. alpha-D-Glucose 6-phosphate ketol-isomerase (G6PI), EC 5.3.1.9
   D-Glucose 6-phosphate <=> beta-D-glucose 6-phosphate  (cytosol)
   Genes: g.2662.peg.675 [g374]

9. ribose-5-phosphate isomerase (RPI), EC 5.3.1.6
   alpha-D-Ribose 5-phosphate <=> D-ribulose 5-phosphate(2-)  (cytosol)
   Genes: g.2662.peg.677 [g689] or g.2662.peg.1904 [g690]

10. ribulose 5-phosphate 3-epimerase (RPE), EC 5.1.3.1
   D-ribulose 5-phosphate(2-) <=> D-xylulose 5-phosphate(2-)  (cytosol)
   Genes: g.2662.peg.2973 [g680] or g.2662.peg.780 [g679]

11. D-Xylulose 5-phosphate D-glyceraldehyde-3-phosphate-lyase (XU5PG3PL), EC 4.1.2.22
   phosphate + D-xylulose 5-phosphate(2-) => Acetyl phosphate + Glyceraldehyde 3-phosphate + H2O  (cytosol)
   Genes: g.2662.peg.3094 [g342]

12. 2-Deoxy-D-ribose 1-phosphate 1,5-phosphomutase Pentose phosphate pathway EC:5.4.2.7 (r0570)
   2-Deoxy-D-ribose 1-phosphate <=> 2-deoxy-D-ribose 5-phosphate(2-)  (cytosol)
   Genes: g.2662.peg.282 [g641] or g.2662.peg.430 [g642]